Glyoxylate and dicarboxylate metabolism in Cutibacterium acnes SK187
Subsystem of AGORA2 Cutibacterium acnes SK187, a genome-scale metabolic model of Cutibacterium acnes SK187, version 2.01. It holds 6 reactions and 5 genes.

reaction | equation | compartment | EC | gene rule | PMID
2H3OGL: 2-Hydroxy-3-oxoadipate glyoxylate-lyase (carboxylating) | 2-Hydroxy-3-oxoadipate + CO2 ⇌ 2-Oxoglutarate + glyoxylate + H+ | cytosol | - | HMPREF1034_RS06540 | -
GLXO1: Glyoxylate Oxidase | glyoxylate + H2O + NAD+ → 2 H+ + NADH + oxalate(2-) | cytosol | - | WP_002516030.1 | -
GLYCK2: Glycerate Kinase | ATP + D-glycerate → D-Glycerate 2-phosphate + ADP + H+ | cytosol | 2.7.1.165, 2.7.1.31 | HMPREF1034_RS0111160 or WP_002524933.1 | -
KHK2: Ketohexokinase (D-Xylulose) | ATP + D-xylulose → ADP + H+ + D-Xylulose 1-phosphate | cytosol | 2.7.1.5 | - | -
FBA4: D-Fructose 1-Phosphate D-Glyceraldehyde-3-Phosphate-Lyase | D-Xylulose 1-phosphate ⇌ Dihydroxyacetone phosphate + glycolaldehyde | cytosol | 4.1.2.19 | - | -
PGLYCP: Phosphoglycolate Phosphatase | 2-phosphonatoglycolate(3-) + H2O → glycolate + phosphate | cytosol | 3.1.3.18 | HMPREF1034_RS10405 | -

Genes: HMPREF1034_RS06540, WP_002516030.1, HMPREF1034_RS0111160, WP_002524933.1, HMPREF1034_RS10405